allOutput (diCenzo-GC/Rhizobium_review_article): Streptomycin biosynthesis
Organism: an organism or community that the file does not name
5 reactions and 10 genes.
The model file names no subsystems; reactions are grouped by the subsystem or pathway that their identifiers have in BiGG, VMH, KEGG or MetaCyc, so a group may be only a fragment of its pathway.

reaction | equation | compartment | EC | gene rule | PMID
rxn01675: Glucose-1-phosphate thymidylyltransferase | Glucose-1-phosphate + TTP <-> PPi + dTDPglucose | cytosol | 2.7.7.24 | smb21324 | -
rxn01997: dTDP-glucose 4 6-dehydratase | dTDPglucose -> H2O + dTDP-4-oxo-6-deoxy-D-glucose | cytosol | 4.2.1.46 | smb21326 or smb20239 or smb21052 or smb21426 or smb20458 | -
rxn02000: dTDP-4-dehydrorhamnose 3 5-epimerase | dTDP-4-oxo-6-deoxy-D-glucose <-> dTDP-4-oxo-L-rhamnose | cytosol | 5.1.3.13 | smb21325 or smb21428 | -
rxn02003: dTDP-4-dehydrorhamnose reductase | NADP + dTDP-rhamnose <-> NADPH + H+ + dTDP-4-oxo-L-rhamnose | cytosol | 1.1.1.133 | smb21327 | -
rxn00216: D-glucose 6-phosphotransferase | ATP + D-Glucose <-> ADP + D-glucose-6-phosphate | cytosol | 2.7.1.1, 2.7.1.2 | smc02835 | -

Genes: smb21324, smb21326, smb20239, smb21052, smb21426, smb20458, smb21325, smb21428, smb21327, smc02835